One subsystem of 1685.0 (lanl/friendlyNets), a genome-scale metabolic model of Bifidobacterium breve: 4 reactions and 1 gene.
The model file names no subsystems; reactions are grouped by the subsystem or pathway that their identifiers have in BiGG, VMH, KEGG or MetaCyc, so a group may be only a fragment of its pathway.

reaction | equation | compartment | EC | gene rule | PMID
Biotin:CoA ligase (AMP-forming) | BIOT + ATP → PPi + Biotinyl-5-AMP | cytosol | 6.2.1.11, 6.3.4.10, 6.3.4.11 | WP_003831633.1 | -
Biotinyl-5'-AMP:apo-[carboxylase] ligase (AMP-forming) | Biotinyl-5-AMP + Apo-[carboxylase] ⇌ AMP + H+ + Holo-[carboxylase] | cytosol | 6.3.4.10, 6.3.4.11, 6.3.4.15 | WP_003831633.1 | -
S-Adenosyl-L-methionine:8-amino-7-oxononanoate aminotransferase | 8-Amino-7-oxononanoate + S-Adenosyl-L-methionine → 7-8-Diaminononanoate + S-Adenosyl-4-methylthio-2-oxobutanoate | cytosol | 2.6.1.62 | - | -
7,8-Diaminononanoate:carbon-dioxide cyclo-ligase | ATP + CO2 + 7-8-Diaminononanoate → ADP + Phosphate + 3 H+ + Dethiobiotin | cytosol | 6.3.3.3 | - | -

Subsystem: Biotin metabolism